A KEGG organism pathway
Organism: Novosphingobium sp. EMRT-2 (Prokaryotes > Bacteria > Alphaproteobacteria > Novosphingobium)
Projected from a reference pathway through KEGG orthologs, so not all of it need apply to this organism.

Reaction sequence 1
1) L-Serine <=> O-Acetyl-L-serine. L-Serine + Acetyl-CoA <=> O-Acetyl-L-serine + CoA (R00586, EC 2.3.1.30). Catalysed by serine O-acetyltransferase: FA702_14210.
2) O-Acetyl-L-serine + Hydrogen sulfide => L-Cysteine. O-Acetyl-L-serine + Hydrogen sulfide <=> L-Cysteine + Acetate (R00897, EC 2.5.1.47). Catalysed by cysteine synthase: cysK (FA702_03375), FA702_15040, FA702_17615, FA702_19180.

Reaction sequence 2 (genes listed for only part of it)
1) L-Aspartate => 4-Phospho-L-aspartate. ATP + L-Aspartate <=> ADP + 4-Phospho-L-aspartate (R00480, EC 2.7.2.4). Catalysed by aspartate kinase: FA702_09360.
2) 4-Phospho-L-aspartate => L-Aspartate 4-semialdehyde. L-Aspartate 4-semialdehyde + Orthophosphate + NADP+ <=> 4-Phospho-L-aspartate + NADPH + H+ (R02291, EC 1.2.1.11). Catalysed by aspartate-semialdehyde dehydrogenase: FA702_00375.
3) L-Aspartate 4-semialdehyde <=> L-Homoserine. L-Homoserine + NAD+ <=> L-Aspartate 4-semialdehyde + NADH + H+ (R01773, EC 1.1.1.3). Catalysed by homoserine dehydrogenase: FA702_12365. Alternatively: L-Homoserine + NADP+ <=> L-Aspartate 4-semialdehyde + NADPH + H+ (R01775, EC 1.1.1.3). Catalysed by homoserine dehydrogenase: FA702_12365.
4) L-Homoserine <=> O-Succinyl-L-homoserine. Succinyl-CoA + L-Homoserine <=> CoA + O-Succinyl-L-homoserine (R01777, EC 2.3.1.46). Catalysed by homoserine O-succinyltransferase/O-acetyltransferase: FA702_10215.
5) O-Succinyl-L-homoserine => L-Cystathionine. Reaction R03260. No gene is listed for this step.
6) From the product of step 3: L-Homoserine => O-Phospho-L-homoserine. Reaction R01771. No gene is listed for this step.
7) O-Phospho-L-homoserine => L-Cystathionine. Reaction R13363. No gene is listed for this step.
8) L-Cystathionine => L-Homocysteine. L-Cystathionine + H2O <=> L-Homocysteine + Ammonia + Pyruvate (R01286, EC 4.4.1.13). Catalysed by cysteine-S-conjugate beta-lyase: metC (FA702_08885).
9) L-Homocysteine => L-Methionine. 5-Methyltetrahydrofolate + L-Homocysteine <=> Tetrahydrofolate + L-Methionine (R00946, EC 2.1.1.13). Catalysed by 5-methyltetrahydrofolate--homocysteine methyltransferase: FA702_13030, metH (FA702_13035). Alternatively: 5-Methyltetrahydropteroyltri-L-glutamate + L-Homocysteine <=> Tetrahydropteroyltri-L-glutamate + L-Methionine (R04405, EC 2.1.1.14). Catalysed by 5-methyltetrahydropteroyltriglutamate--homocysteine methyltransferase: FA702_04955.

Reaction sequence 3 (genes listed for only part of it)
1) L-Methionine => S-Adenosyl-L-methionine. Orthophosphate + Diphosphate + S-Adenosyl-L-methionine <=> ATP + L-Methionine + H2O (R00177, EC 2.5.1.6). Catalysed by S-adenosylmethionine synthetase: FA702_10925.
2) S-Adenosyl-L-methionine => S-Adenosyl-L-homocysteine. Reaction R04858. No gene is listed for this step.
3) S-Adenosyl-L-homocysteine => L-Homocysteine. S-Adenosyl-L-homocysteine + H2O <=> Adenosine + L-Homocysteine (R00192, EC 3.13.2.1). Catalysed by adenosylhomocysteinase: FA702_02675.
4) L-Serine + L-Homocysteine => L-Cystathionine. Reaction R01290. No gene is listed for this step.

Further reactions
- 5'-Methylthioadenosine => 5-Methylthio-D-ribose. 5'-Methylthioadenosine + H2O <=> Adenine + 5-Methylthio-D-ribose (R01401, EC 3.2.2.9). Catalysed by adenosylhomocysteine nucleosidase: FA702_05030, FA702_10020.
- 5'-Methylthioadenosine => S-Methyl-5-thio-D-ribose 1-phosphate. 5'-Methylthioadenosine + Orthophosphate <=> Adenine + S-Methyl-5-thio-D-ribose 1-phosphate (R01402, EC 2.4.2.28). Catalysed by purine-nucleoside/S-methyl-5'-thioadenosine phosphorylase / adenosine deaminase: pgeF (FA702_12160).
- 4-Methylthio-2-oxobutanoic acid => L-Methionine. 4-Methylthio-2-oxobutanoic acid + L-Glutamate <=> L-Methionine + 2-Oxoglutarate (R07396, EC 2.6.1.57). Catalysed by aromatic-amino-acid transaminase: FA702_15940.
- S-Adenosyl-L-homocysteine => S-Ribosyl-L-homocysteine. S-Adenosyl-L-homocysteine + H2O <=> S-Ribosyl-L-homocysteine + Adenine (R00194, EC 3.2.2.9). Catalysed by adenosylhomocysteine nucleosidase: FA702_05030, FA702_10020.
- Methanethiol => L-Methionine. O-Acetyl-L-homoserine + Methanethiol <=> L-Methionine + Acetate (R00651, EC 2.5.1.49). Catalysed by O-acetylhomoserine (thiol)-lyase: FA702_07945.
- L-Homoserine => O-Acetyl-L-homoserine. Acetyl-CoA + L-Homoserine <=> CoA + O-Acetyl-L-homoserine (R01776, EC 2.3.1.31). Catalysed by homoserine O-succinyltransferase/O-acetyltransferase: FA702_10215.
- O-Acetyl-L-homoserine => L-Homocysteine. O-Acetyl-L-homoserine + Hydrogen sulfide <=> L-Homocysteine + Acetate (R01287, EC 2.5.1.49). Catalysed by O-acetylhomoserine (thiol)-lyase: FA702_07945.
- O-Acetyl-L-homoserine => L-Homocysteine. O-Acetyl-L-homoserine + Thiosulfate + Thioredoxin + H+ <=> L-Homocysteine + Sulfite + Thioredoxin disulfide + Acetate (R02026). Catalysed by O-acetylhomoserine (thiol)-lyase: FA702_07945.
- 2-Oxobutanoate <=> (S)-2-Aminobutanoate. (S)-2-Aminobutanoate + 2-Oxoglutarate <=> 2-Oxobutanoate + L-Glutamate (R10991, EC 2.6.1.42). Catalysed by branched-chain amino acid aminotransferase: FA702_14235.
- (S)-2-Aminobutanoate => gamma-L-Glutamyl-L-2-aminobutyrate. ATP + L-Glutamate + (S)-2-Aminobutanoate <=> ADP + Orthophosphate + gamma-L-Glutamyl-L-2-aminobutyrate (R10993, EC 6.3.2.2). Catalysed by glutamate---cysteine ligase: FA702_14690.
- gamma-L-Glutamyl-L-2-aminobutyrate => Ophthalmate. ATP + gamma-L-Glutamyl-L-2-aminobutyrate + Glycine <=> ADP + Orthophosphate + Ophthalmate (R10994, EC 6.3.2.3). Catalysed by glutathione synthase: gshB (FA702_03280).
- O-Succinyl-L-homoserine => L-Homocysteine. O-Succinyl-L-homoserine + Hydrogen sulfide <=> L-Homocysteine + Succinate (R01288, EC 2.5.1.-). Catalysed by O-succinylhomoserine sulfhydrylase: FA702_14265.
- L-Cysteine <=> Pyruvate. L-Cysteine + H2O <=> Hydrogen sulfide + Pyruvate + Ammonia (R00782, EC 4.4.1.13). Catalysed by cysteine-S-conjugate beta-lyase: metC.
- 3-Sulfino-L-alanine => 3-Sulfinylpyruvate. 3-Sulfino-L-alanine + 2-Oxoglutarate <=> 3-Sulfinylpyruvate + L-Glutamate (R02619, EC 2.6.1.1). Catalysed by aspartate aminotransferase: FA702_12960.
- Mercaptopyruvate => Pyruvate. Mercaptopyruvate + Thioredoxin <=> Hydrogen sulfide + Pyruvate + Thioredoxin disulfide (R03105, EC 2.8.1.2). Catalysed by thiosulfate/3-mercaptopyruvate sulfurtransferase: sseA (FA702_08880).
- L-Cysteine <=> Mercaptopyruvate. L-Cysteine + 2-Oxoglutarate <=> Mercaptopyruvate + Glutamate (R00896, EC 2.6.1.1). Catalysed by aspartate aminotransferase: FA702_12960.
- L-Cysteate <=> 3-Sulfopyruvate. L-Cysteate + 2-Oxoglutarate <=> 3-Sulfopyruvate + L-Glutamate (R02433, EC 2.6.1.1). Catalysed by aspartate aminotransferase: FA702_12960.
- L-Cysteine <=> D-Cysteine (R00903, EC 5.1.1.10). Catalysed by amino-acid racemase: alr (FA702_18950).
- L-Cystine => Thiocysteine. L-Cystine + H2O <=> Pyruvate + Ammonia + Thiocysteine (R02408, EC 4.4.1.13). Catalysed by cysteine-S-conjugate beta-lyase: metC.
- O-Phospho-L-serine <=> 3-Phosphonooxypyruvate. O-Phospho-L-serine + 2-Oxoglutarate <=> 3-Phosphonooxypyruvate + L-Glutamate (R04173, EC 2.6.1.52). Catalysed by phosphoserine aminotransferase: FA702_14350.
- 3-Phosphonooxypyruvate <=> 3-Phospho-D-glycerate. 3-Phospho-D-glycerate + NAD+ <=> 3-Phosphonooxypyruvate + NADH + H+ (R01513, EC 1.1.1.95). Catalysed by D-3-phosphoglycerate dehydrogenase / 2-oxoglutarate reductase: FA702_14355.
- O-Phospho-L-serine => L-Cysteine. O-Phospho-L-serine + Hydrogen sulfide <=> L-Cysteine + Orthophosphate (R07274, EC 2.5.1.47). Catalysed by cysteine synthase: cysK, FA702_15040, FA702_17615, FA702_19180.
- L-Methionine S-oxide => L-Methionine. L-Methionine + Thioredoxin disulfide + H2O <=> L-Methionine S-oxide + Thioredoxin (R02025, EC 1.8.4.14). Catalysed by L-methionine (R)-S-oxide reductase: FA702_11295.
- (2R)-3-Sulfolactate <=> 3-Sulfopyruvate. (2R)-3-Sulfolactate + NAD+ <=> 3-Sulfopyruvate + NADH + H+ (R07136, EC 1.1.1.37). Catalysed by malate dehydrogenase: mdh (FA702_15200).

This pathway is Cysteine and methionine metabolism - Novosphingobium sp. EMRT-2.
KEGG pathway nor00270
Class: Metabolism > Amino acid metabolism

Modules complete in this genome
- Cysteine biosynthesis, serine => cysteine (M00021)
